Biosynthesis of cofactors - Bacillus sp. N1-1
KEGG pathway bacn01240
Organism: Bacillus sp. N1-1 (Prokaryotes > Bacteria > Bacilli > Bacillus)
Projected from a reference pathway through KEGG orthologs, so not all of it need apply to this organism.
Only part of this genome's gene assignments is listed here.
Class: Pathway map

[Biotin biosynthesis, pimeloyl-ACP/CoA => biotin (module M00123, complete in this genome)]
(1) Pimeloyl-[acyl-carrier protein] => 8-Amino-7-oxononanoate. Pimeloyl-[acyl-carrier protein] + L-Alanine <=> 8-Amino-7-oxononanoate + Acyl-carrier protein + CO2 (R10124, EC 2.3.1.47). Catalysed by 8-amino-7-oxononanoate synthase: bioF (GNK04_06795).
(2) New starting compound: Pimeloyl-CoA => 8-Amino-7-oxononanoate. Pimeloyl-CoA + L-Alanine <=> 8-Amino-7-oxononanoate + CoA + CO2 (R03210, EC 2.3.1.47). Catalysed by 8-amino-7-oxononanoate synthase: bioF.
(3) 8-Amino-7-oxononanoate => 7,8-Diaminononanoate. Reaction R03231.
(4) 7,8-Diaminononanoate => Dethiobiotin. ATP + 7,8-Diaminononanoate + CO2 <=> ADP + Orthophosphate + Dethiobiotin (R03182, EC 6.3.3.3). Catalysed by dethiobiotin synthetase: bioD (GNK04_06800).
(5) Dethiobiotin => Biotin. Dethiobiotin + Sulfur donor + 2 S-Adenosyl-L-methionine + 2 e- + 2 H+ <=> Biotin + 2 L-Methionine + 2 5'-Deoxyadenosine (R01078, EC 2.8.1.6). Catalysed by biotin synthase: bioB (GNK04_04830), bioB (GNK04_06770).

[Heme biosynthesis, plants and bacteria, glutamate => heme (module M00121, partly present)]
(1) L-Glutamate => L-Glutamyl-tRNA(Glu). Reaction R05578.
(2) L-Glutamyl-tRNA(Glu) => (S)-4-Amino-5-oxopentanoate. Reaction R04109.
(3) (S)-4-Amino-5-oxopentanoate => 5-Aminolevulinate. Reaction R02272.
(4) 5-Aminolevulinate => Porphobilinogen. 2 5-Aminolevulinate <=> Porphobilinogen + 2 H2O (R00036, EC 4.2.1.24). Catalysed by porphobilinogen synthase: hemB (GNK04_15765).
(5) Porphobilinogen => Hydroxymethylbilane. 4 Porphobilinogen + H2O <=> Hydroxymethylbilane + 4 Ammonia (R00084, EC 2.5.1.61). Catalysed by hydroxymethylbilane synthase: hemC (GNK04_15775).
(6) Hydroxymethylbilane => Uroporphyrinogen III. Reaction R03165.
(7) Uroporphyrinogen III => Coproporphyrinogen III. Uroporphyrinogen III <=> Coproporphyrinogen III + 4 CO2 (R03197, EC 4.1.1.37). Catalysed by uroporphyrinogen decarboxylase: hemE (GNK04_03190).
(8) Coproporphyrinogen III => Protoporphyrinogen IX. Reaction R03220 or R06895.
(9) Protoporphyrinogen IX => Protoporphyrin. Protoporphyrinogen IX + 3 Oxygen <=> Protoporphyrin + 3 Hydrogen peroxide (R03222, EC 1.3.3.4). Catalysed by protoporphyrinogen/coproporphyrinogen III oxidase: hemY (GNK04_03200).
(10) Protoporphyrin => Heme. Protoporphyrin + Fe2+ <=> Heme + 2 H+ (R00310, EC 4.98.1.1). Catalysed by protoporphyrin/coproporphyrin ferrochelatase: hemH (GNK04_03195), hemH (GNK04_04315).

[Heme biosynthesis, bacteria, glutamyl-tRNA => coproporphyrin III => heme (module M00926, partly present)]
(1) L-Glutamyl-tRNA(Glu) => (S)-4-Amino-5-oxopentanoate. Reaction R04109.
(2) (S)-4-Amino-5-oxopentanoate => 5-Aminolevulinate. Reaction R02272.
(3) 5-Aminolevulinate => Porphobilinogen. Reaction R00036 (hemB), as in step 4 of module M00121.
(4) Porphobilinogen => Hydroxymethylbilane. Reaction R00084 (hemC), as in step 5 of module M00121.
(5) Hydroxymethylbilane => Uroporphyrinogen III. Reaction R03165.
(6) Uroporphyrinogen III => Coproporphyrinogen III. Reaction R03197 (hemE), as in step 7 of module M00121.
(7) Coproporphyrinogen III => Coproporphyrin III. Coproporphyrinogen III + 3 Oxygen <=> Coproporphyrin III + 3 Hydrogen peroxide (R04178, EC 1.3.3.15). Catalysed by protoporphyrinogen/coproporphyrinogen III oxidase: hemY.
(8) Coproporphyrin III => Fe-coproporphyrin III. Fe-coproporphyrin III + 2 H+ <=> Coproporphyrin III + Fe2+ (R11329, EC 4.99.1.9). Catalysed by protoporphyrin/coproporphyrin ferrochelatase: hemH.
(9) Fe-coproporphyrin III => Heme. Reaction R11522.

[NAD biosynthesis, aspartate => quinolinate => NAD (module M00115, partly present)]
(1) L-Aspartate => Iminoaspartate. Reaction R00481 or R07410 or R07407.
(2) Iminoaspartate => Quinolinate. Quinolinate + 2 H2O + Orthophosphate <=> Iminoaspartate + Glycerone phosphate (R04292, EC 2.5.1.72). Catalysed by quinolinate synthase: nadA (GNK04_15605).
(3) Quinolinate => Nicotinate D-ribonucleotide. Nicotinate D-ribonucleotide + Diphosphate + CO2 <=> Quinolinate + 5-Phospho-alpha-D-ribose 1-diphosphate (R03348, EC 2.4.2.19). Catalysed by nicotinate-nucleotide pyrophosphorylase (carboxylating): nadC (GNK04_15610).
(4) Nicotinate D-ribonucleotide => Deamino-NAD+. Reaction R03005.
(5) Deamino-NAD+ => NAD+. ATP + Deamino-NAD+ + Ammonia <=> AMP + Diphosphate + NAD+ (R00189, EC 6.3.1.5). Catalysed by NAD+ synthase: nadE (GNK04_15300).

[Lipoic acid biosynthesis, plants and bacteria, octanoyl-ACP => dihydrolipoyl-E2/H (module M00881, partly present)]
(1) Octanoyl-[acp] => [Lipoyl-carrier protein E2]-N6-octanoyl-L-lysine. Reaction R12427.
(2) [Lipoyl-carrier protein E2]-N6-octanoyl-L-lysine => Enzyme N6-(dihydrolipoyl)lysine. [Lipoyl-carrier protein E2]-N6-octanoyl-L-lysine + [Fe-S] cluster scaffold protein carrying a [4Fe-4S]2+ cluster + 2 S-Adenosyl-L-methionine + 2 Reduced [2Fe-2S] ferredoxin + 8 H+ <=> Enzyme N6-(dihydrolipoyl)lysine + [Fe-S] cluster scaffold protein + 2 Hydrogen sulfide + 4 Fe2+ + 2 L-Methionine + 2 5'-Deoxyadenosine + 2 Oxidized [2Fe-2S] ferredoxin (R12423, EC 2.8.1.8). Catalysed by lipoyl synthase: lipA (GNK04_18130).
(3) From the substrate of step 1: Octanoyl-[acp] => [Glycine cleavage system H]-N6-octanoyl-L-lysine. Reaction R12428.
(4) [Glycine cleavage system H]-N6-octanoyl-L-lysine => Dihydrolipoylprotein. [Glycine cleavage system H]-N6-octanoyl-L-lysine + [Fe-S] cluster scaffold protein carrying a [4Fe-4S]2+ cluster + 2 S-Adenosyl-L-methionine + 2 Reduced [2Fe-2S] ferredoxin + 8 H+ <=> Dihydrolipoylprotein + [Fe-S] cluster scaffold protein + 2 Hydrogen sulfide + 4 Fe2+ + 2 L-Methionine + 2 5'-Deoxyadenosine + 2 Oxidized [2Fe-2S] ferredoxin (R12424, EC 2.8.1.8). Catalysed by lipoyl synthase: lipA.

[Further reactions]
* Uroporphyrinogen III => Precorrin 2. 2 S-Adenosyl-L-methionine + Uroporphyrinogen III <=> 2 S-Adenosyl-L-homocysteine + Precorrin 2 (R03194, EC 2.1.1.107). Catalysed by uroporphyrin-III C-methyltransferase: cobA (GNK04_07350), cobA (GNK04_14845).
* Isochorismate => 2-Succinyl-5-enolpyruvyl-6-hydroxy-3-cyclohexene-1-carboxylate. Isochorismate + 2-Oxoglutarate <=> 2-Succinyl-5-enolpyruvyl-6-hydroxy-3-cyclohexene-1-carboxylate + CO2 (R08165, EC 2.2.1.9). Catalysed by 2-succinyl-5-enolpyruvyl-6-hydroxy-3-cyclohexene-1-carboxylate synthase: menD (GNK04_16880).
* (1R,6R)-6-Hydroxy-2-succinylcyclohexa-2,4-diene-1-carboxylate => 2-Succinylbenzoate. 2-Succinylbenzoate + H2O <=> (1R,6R)-6-Hydroxy-2-succinylcyclohexa-2,4-diene-1-carboxylate (R04031, EC 4.2.1.113). Catalysed by o-succinylbenzoate synthase: menC (GNK04_12215), menC (GNK04_16860).
* 2-Succinylbenzoate => 2-Succinylbenzoyl-CoA. ATP + 2-Succinylbenzoate + CoA <=> AMP + Diphosphate + 2-Succinylbenzoyl-CoA (R04030, EC 6.2.1.26). Catalysed by o-succinylbenzoate---CoA ligase: menE (GNK04_16865).
* 2-Succinylbenzoyl-CoA => 1,4-Dihydroxy-2-naphthoyl-CoA. 2-Succinylbenzoyl-CoA <=> 1,4-Dihydroxy-2-naphthoyl-CoA + H2O (R07263, EC 4.1.3.36). Catalysed by naphthoate synthase: menB (GNK04_16870).
* Malonyl-[acp] methyl ester => 3-Ketoglutaryl-[acp] methyl ester. Malonyl-[acp] methyl ester + Malonyl-[acyl-carrier protein] <=> 3-Ketoglutaryl-[acp] methyl ester + CO2 + Acyl-carrier protein (R10115, EC 2.3.1.179). Catalysed by 3-oxoacyl-[acyl-carrier-protein] synthase II: fabF (GNK04_09055).
* Enoylglutaryl-[acp] methyl ester => Glutaryl-[acp] methyl ester. Enoylglutaryl-[acp] methyl ester + NADPH + H+ <=> Glutaryl-[acp] methyl ester + NADP+ (R10118, EC 1.3.1.10). Catalysed by enoyl-[acyl-carrier protein] reductase I: fabI (GNK04_09225).
* Glutaryl-[acp] methyl ester => 3-Ketopimeloyl-[acp] methyl ester. Glutaryl-[acp] methyl ester + Malonyl-[acyl-carrier protein] <=> 3-Ketopimeloyl-[acp] methyl ester + CO2 + Acyl-carrier protein (R10119, EC 2.3.1.179). Catalysed by 3-oxoacyl-[acyl-carrier-protein] synthase II: fabF.
* Enoylpimeloyl-[acp] methyl ester => Pimeloyl-[acyl-carrier protein] methyl ester. Enoylpimeloyl-[acp] methyl ester + NADPH + H+ <=> Pimeloyl-[acyl-carrier protein] methyl ester + NADP+ (R10122, EC 1.3.1.10). Catalysed by enoyl-[acyl-carrier protein] reductase I: fabI.
* 2,5-Diamino-6-(5-phospho-D-ribosylamino)pyrimidin-4(3H)-one => 5-Amino-6-(5'-phosphoribosylamino)uracil. 2,5-Diamino-6-(5-phospho-D-ribosylamino)pyrimidin-4(3H)-one + H2O <=> 5-Amino-6-(5'-phosphoribosylamino)uracil + Ammonia (R03459, EC 3.5.4.26). Catalysed by diaminohydroxyphosphoribosylaminopyrimidine deaminase / 5-amino-6-(5-phosphoribosylamino)uracil reductase: ribD (GNK04_13585).
* 5-Amino-6-(5'-phosphoribosylamino)uracil => 5-Amino-6-(5'-phospho-D-ribitylamino)uracil. 5-Amino-6-(5'-phospho-D-ribitylamino)uracil + NADP+ <=> 5-Amino-6-(5'-phosphoribosylamino)uracil + NADPH + H+ (R03458, EC 1.1.1.193). Catalysed by diaminohydroxyphosphoribosylaminopyrimidine deaminase / 5-amino-6-(5-phosphoribosylamino)uracil reductase: ribD.
* 6,7-Dimethyl-8-(D-ribityl)lumazine => Riboflavin. 2 6,7-Dimethyl-8-(D-ribityl)lumazine <=> Riboflavin + 5-Amino-6-(1-D-ribitylamino)uracil (R00066, EC 2.5.1.9). Catalysed by riboflavin synthase: ribE (GNK04_13580).
* Adenylyl-[sulfur-carrier protein] => Thiocarboxy-[sulfur-carrier protein]. [Enzyme]-S-sulfanylcysteine + Adenylyl-[sulfur-carrier protein] + Reduced acceptor <=> AMP + Thiocarboxy-[sulfur-carrier protein] + [Enzyme]-cysteine + Acceptor (R07461, EC 2.8.1.4). Catalysed by tRNA uracil 4-sulfurtransferase: thiI (GNK04_16435).
* 4-Amino-5-hydroxymethyl-2-methylpyrimidine diphosphate + 2-(2-Carboxy-4-methylthiazol-5-yl)ethyl phosphate => Thiamin monophosphate. 4-Amino-5-hydroxymethyl-2-methylpyrimidine diphosphate + 2-(2-Carboxy-4-methylthiazol-5-yl)ethyl phosphate <=> Thiamin monophosphate + Diphosphate + CO2 (R10712, EC 2.5.1.3). Catalysed by thiamine-phosphate pyrophosphorylase: thiE (GNK04_14630).
* Thiamin monophosphate => Thiamin diphosphate. ATP + Thiamin monophosphate <=> ADP + Thiamin diphosphate (R00617, EC 2.7.4.16). Catalysed by thiamine-monophosphate kinase: thiL (GNK04_01510).
* Adenosyl cobinamide => Adenosyl cobinamide phosphate. Adenosyl cobinamide + ATP <=> Adenosyl cobinamide phosphate + ADP (R05221, EC 2.7.1.156). Catalysed by adenosylcobinamide kinase / adenosylcobinamide-phosphate guanylyltransferase: GNK04_21085.
* Adenosyl cobinamide => Adenosyl cobinamide phosphate. Adenosyl cobinamide + GTP <=> Adenosyl cobinamide phosphate + GDP (R06558, EC 2.7.1.156). Catalysed by adenosylcobinamide kinase / adenosylcobinamide-phosphate guanylyltransferase: GNK04_21085.
* Adenosyl cobinamide phosphate => Adenosine-GDP-cobinamide. Adenosyl cobinamide phosphate + GTP <=> Adenosine-GDP-cobinamide + Diphosphate (R05222, EC 2.7.7.62). Catalysed by adenosylcobinamide kinase / adenosylcobinamide-phosphate guanylyltransferase: GNK04_21085.
* Adenosine-GDP-cobinamide + alpha-Ribazole => Cobamide coenzyme. Cobamide coenzyme + GMP <=> Adenosine-GDP-cobinamide + alpha-Ribazole (R05223, EC 2.7.8.26). Catalysed by adenosylcobinamide-GDP ribazoletransferase: cobS (GNK04_21095).
* L-Tryptophan => L-Formylkynurenine. L-Tryptophan + Oxygen <=> L-Formylkynurenine (R00678, EC 1.13.11.11). Catalysed by tryptophan 2,3-dioxygenase: kynA (GNK04_11835).
* 3-Hydroxy-L-kynurenine => 3-Hydroxyanthranilate. 3-Hydroxy-L-kynurenine + H2O <=> 3-Hydroxyanthranilate + L-Alanine (R02668, EC 3.7.1.3). Catalysed by kynureninase: kynU (GNK04_12985).
* Glycine => Iminoglycine. Glycine + Oxygen <=> Iminoglycine + Hydrogen peroxide (R07463, EC 1.4.3.19). Catalysed by glycine oxidase: thiO (GNK04_14615).
* 7,8-Dihydroneopterin => 6-(Hydroxymethyl)-7,8-dihydropterin. 7,8-Dihydroneopterin <=> Glycolaldehyde + 6-(Hydroxymethyl)-7,8-dihydropterin (R03504, EC 4.1.2.25). Catalysed by 7,8-dihydroneopterin aldolase/epimerase/oxygenase: folB (GNK04_00460).
* 6-(Hydroxymethyl)-7,8-dihydropterin => Dihydropteroate. 6-(Hydroxymethyl)-7,8-dihydropterin + 4-Aminobenzoate <=> Dihydropteroate + H2O (R03066, EC 2.5.1.15). Catalysed by dihydropteroate synthase: folP (GNK04_00455).
* 6-Hydroxymethyl-7,8-dihydropterin diphosphate => Dihydropteroate. 6-Hydroxymethyl-7,8-dihydropterin diphosphate + 4-Aminobenzoate <=> Diphosphate + Dihydropteroate (R03067, EC 2.5.1.15). Catalysed by dihydropteroate synthase: folP.
* D-Glucose 1-phosphate => UDP-glucose. UTP + D-Glucose 1-phosphate <=> Diphosphate + UDP-glucose (R00289, EC 2.7.7.9). Catalysed by UTP--glucose-1-phosphate uridylyltransferase: galU (GNK04_19710), galU (GNK04_20615).
* 2-Oxo-3-hydroxy-4-phosphobutanoate <=> O-Phospho-4-hydroxy-L-threonine. O-Phospho-4-hydroxy-L-threonine + 2-Oxoglutarate <=> 2-Oxo-3-hydroxy-4-phosphobutanoate + L-Glutamate (R05085, EC 2.6.1.52). Catalysed by phosphoserine aminotransferase: serC (GNK04_03115).
* 3-Methyl-2-oxobutanoic acid => 2-Dehydropantoate. 5,10-Methylenetetrahydrofolate + 3-Methyl-2-oxobutanoic acid + H2O <=> Tetrahydrofolate + 2-Dehydropantoate (R01226, EC 2.1.2.11). Catalysed by 3-methyl-2-oxobutanoate hydroxymethyltransferase: panB (GNK04_13120).
* Pantetheine 4'-phosphate => Dephospho-CoA. ATP + Pantetheine 4'-phosphate <=> Diphosphate + Dephospho-CoA (R03035, EC 2.7.7.3). Catalysed by pantetheine-phosphate adenylyltransferase: coaD (GNK04_09745).
* L-Glutamine => Carbamoyl phosphate. 2 ATP + L-Glutamine + HCO3- + H2O <=> 2 ADP + Orthophosphate + L-Glutamate + Carbamoyl phosphate (R00575, EC 6.3.5.5). Catalysed by carbamoyl-phosphate synthase large subunit: carB (GNK04_09995), carB (GNK04_11470).
* Orotidine 5'-phosphate => UMP. Orotidine 5'-phosphate <=> UMP + CO2 (R00965, EC 4.1.1.23). Catalysed by orotidine-5'-phosphate decarboxylase: pyrF (GNK04_10010).
* L-Aspartate => beta-Alanine. L-Aspartate <=> beta-Alanine + CO2 (R00489, EC 4.1.1.11). Catalysed by aspartate 1-decarboxylase: panD (GNK04_13110).
* Pantothenate => D-4'-Phosphopantothenate. ATP + Pantothenate <=> ADP + D-4'-Phosphopantothenate (R03018, EC 2.7.1.33). Catalysed by type II pantothenate kinase: coaW (GNK04_04135).
* GTP => (8S)-3',8-Cyclo-7,8-dihydroguanosine 5'-triphosphate. GTP + S-Adenosyl-L-methionine + Reduced acceptor <=> (8S)-3',8-Cyclo-7,8-dihydroguanosine 5'-triphosphate + 5'-Deoxyadenosine + L-Methionine + Acceptor (R09394, EC 4.1.99.22). Catalysed by GTP 3',8-cyclase: moaA (GNK04_08625).
* (8S)-3',8-Cyclo-7,8-dihydroguanosine 5'-triphosphate => Precursor Z. (8S)-3',8-Cyclo-7,8-dihydroguanosine 5'-triphosphate + H2O <=> Precursor Z + Diphosphate (R11372, EC 4.6.1.17). Catalysed by cyclic pyranopterin monophosphate synthase: moaC (GNK04_01540).
* Molybdopterin => Adenylated molybdopterin. ATP + Molybdopterin <=> Diphosphate + Adenylated molybdopterin (R09726, EC 2.7.7.75). Catalysed by molybdopterin adenylyltransferase: GNK04_16365.
* 8-Amino-7-(carboxyamino)nonanoate => Dethiobiotin. 8-Amino-7-(carboxyamino)nonanoate + ATP <=> Dethiobiotin + ADP + Orthophosphate (R12934, EC 6.3.3.3). Catalysed by dethiobiotin synthetase: bioD.
* N6-(1,2-Dicarboxyethyl)-AMP => AMP. N6-(1,2-Dicarboxyethyl)-AMP <=> Fumarate + AMP (R01083, EC 4.3.2.2). Catalysed by adenylosuccinate lyase: purB (GNK04_01760).
* D-Ribose 5-phosphate + D-Glyceraldehyde 3-phosphate + L-Glutamine => Pyridoxal phosphate. D-Ribose 5-phosphate + D-Glyceraldehyde 3-phosphate + L-Glutamine <=> Pyridoxal phosphate + L-Glutamate + 3 H2O + Orthophosphate (R10089, EC 4.3.3.6). Catalysed by pyridoxal 5'-phosphate synthase pdxS subunit: pdxS (GNK04_00070); pyridoxal 5'-phosphate synthase pdxT subunit: pdxT (GNK04_00075).
* 4-Amino-4-deoxychorismate => 4-Aminobenzoate. 4-Amino-4-deoxychorismate <=> 4-Aminobenzoate + Pyruvate (R05553, EC 4.1.3.38). Catalysed by 4-amino-4-deoxychorismate lyase: pabC (GNK04_00450).
* Phylloquinone => Phylloquinol. Phylloquinone + NADH + H+ <=> Phylloquinol + NAD+ (R03816, EC 1.6.5.2). Catalysed by NAD(P)H dehydrogenase (quinone): wrbA (GNK04_17800), wrbA (GNK04_22305).
* GTP => 7,8-Dihydroneopterin 3'-triphosphate. GTP + H2O <=> 7,8-Dihydroneopterin 3'-triphosphate + Formate (R00424, EC 3.5.4.16). Catalysed by GTP cyclohydrolase IA: folE (GNK04_13305).
* 7,8-Dihydroneopterin 3'-triphosphate => 6-Pyruvoyltetrahydropterin. 7,8-Dihydroneopterin 3'-triphosphate <=> 6-Pyruvoyltetrahydropterin + Triphosphate (R04286, EC 4.2.3.12). Catalysed by 6-pyruvoyltetrahydropterin/6-carboxytetrahydropterin synthase: queD (GNK04_04060).
* 4-Methyl-5-(2-phosphooxyethyl)thiazole + 4-Amino-5-hydroxymethyl-2-methylpyrimidine diphosphate => Thiamin monophosphate. 4-Amino-5-hydroxymethyl-2-methylpyrimidine diphosphate + 4-Methyl-5-(2-phosphooxyethyl)thiazole <=> Diphosphate + Thiamin monophosphate (R03223, EC 2.5.1.3). Catalysed by thiamine-phosphate pyrophosphorylase: thiE.
* Menaquinone => Menaquinol. Menaquinone + H+ + NADH <=> Menaquinol + NAD+ (R02964, EC 1.6.5.2). Catalysed by NAD(P)H dehydrogenase (quinone): wrbA.
* 5-(2-Hydroxyethyl)-4-methylthiazole => 4-Methyl-5-(2-phosphooxyethyl)thiazole. ATP + 5-(2-Hydroxyethyl)-4-methylthiazole <=> ADP + 4-Methyl-5-(2-phosphooxyethyl)thiazole (R04448, EC 2.7.1.50). Catalysed by hydroxyethylthiazole kinase: thiM (GNK04_08075).

[Other genes on the map]
* folK (GNK04_00465): 2-amino-4-hydroxy-6-hydroxymethyldihydropteridine diphosphokinase [K00950; EC 2.7.6.3]

[Modules complete in this genome]
* Adenine ribonucleotide biosynthesis, IMP => ADP,ATP (M00049)
* Menaquinone biosynthesis, chorismate (+ polyprenyl-PP) => menaquinol (M00116)
* Coenzyme A biosynthesis, pantothenate => CoA (M00120)
* Biotin biosynthesis, pimeloyl-ACP/CoA => biotin (M00123)
* Biotin biosynthesis, BioW pathway, pimelate => pimeloyl-CoA => biotin (M00577)
* Lipoic acid biosynthesis, animals and bacteria, octanoyl-ACP => dihydrolipoyl-H => dihydrolipoyl-E2 (M00883)
* Pyridoxal phosphate biosynthesis, R5P + glyceraldehyde-3P + glutamine => pyridoxal-P (M00916)
